A KEGG organism pathway
Organism: Brucella suis bv. 2 PT09143 (Prokaryotes > Bacteria > Alphaproteobacteria > Brucella)
The steps and any description are KEGG's general ones. This genome's genes are matched to them by orthology.

## Reaction sequence 1
1) L-Serine <=> O-Acetyl-L-serine. L-Serine + Acetyl-CoA <=> O-Acetyl-L-serine + CoA (R00586, EC 2.3.1.30). Catalysed by serine O-acetyltransferase: BSPT1_I0443.
2) O-Acetyl-L-serine + Hydrogen sulfide => L-Cysteine. O-Acetyl-L-serine + Hydrogen sulfide <=> L-Cysteine + Acetate (R00897, EC 2.5.1.47). Catalysed by cysteine synthase: BSPT1_I0659, BSPT1_I1784.

## Reaction sequence 2 (genes listed for only part of it)
1) L-Aspartate => 4-Phospho-L-aspartate. ATP + L-Aspartate <=> ADP + 4-Phospho-L-aspartate (R00480, EC 2.7.2.4). Catalysed by aspartate kinase: BSPT1_I1690.
2) 4-Phospho-L-aspartate => L-Aspartate 4-semialdehyde. L-Aspartate 4-semialdehyde + Orthophosphate + NADP+ <=> 4-Phospho-L-aspartate + NADPH + H+ (R02291, EC 1.2.1.11). Catalysed by aspartate-semialdehyde dehydrogenase: asd (BSPT1_II0827).
3) L-Aspartate 4-semialdehyde <=> L-Homoserine. L-Homoserine + NAD+ <=> L-Aspartate 4-semialdehyde + NADH + H+ (R01773, EC 1.1.1.3). Catalysed by homoserine dehydrogenase: BSPT1_I0429. Alternatively: L-Homoserine + NADP+ <=> L-Aspartate 4-semialdehyde + NADPH + H+ (R01775, EC 1.1.1.3). Catalysed by homoserine dehydrogenase: BSPT1_I0429.
4) L-Homoserine <=> O-Succinyl-L-homoserine. Succinyl-CoA + L-Homoserine <=> CoA + O-Succinyl-L-homoserine (R01777, EC 2.3.1.46). Catalysed by homoserine O-succinyltransferase/O-acetyltransferase: metA (BSPT1_II0443).
5) O-Succinyl-L-homoserine => L-Cystathionine. Reaction R03260. No gene is listed for this step.
6) From the product of step 3: L-Homoserine => O-Phospho-L-homoserine. Reaction R01771. No gene is listed for this step.
7) O-Phospho-L-homoserine => L-Cystathionine. Reaction R13363. No gene is listed for this step.
8) L-Cystathionine => L-Homocysteine. L-Cystathionine + H2O <=> L-Homocysteine + Ammonia + Pyruvate (R01286, EC 4.4.1.13). Catalysed by cysteine-S-conjugate beta-lyase: metC (BSPT1_I0977).
9) L-Homocysteine => L-Methionine. 5-Methyltetrahydrofolate + L-Homocysteine <=> Tetrahydrofolate + L-Methionine (R00946, EC 2.1.1.13). Catalysed by 5-methyltetrahydrofolate--homocysteine methyltransferase: metH (BSPT1_I0189).

## Reaction sequence 3 (genes listed for only part of it)
1) L-Methionine => S-Adenosyl-L-methionine. Orthophosphate + Diphosphate + S-Adenosyl-L-methionine <=> ATP + L-Methionine + H2O (R00177, EC 2.5.1.6). Catalysed by S-adenosylmethionine synthetase: BSPT1_I1973.
2) S-Adenosyl-L-methionine => S-Adenosyl-L-homocysteine. Reaction R04858. No gene is listed for this step.
3) S-Adenosyl-L-homocysteine => L-Homocysteine. S-Adenosyl-L-homocysteine + H2O <=> Adenosine + L-Homocysteine (R00192, EC 3.13.2.1). Catalysed by adenosylhomocysteinase: ahcY (BSPT1_I1912).
4) L-Serine + L-Homocysteine => L-Cystathionine. Reaction R01290. No gene is listed for this step.

## Further reactions
- 5'-Methylthioadenosine => 5-Methylthio-D-ribose. 5'-Methylthioadenosine + H2O <=> Adenine + 5-Methylthio-D-ribose (R01401, EC 3.2.2.9). Catalysed by adenosylhomocysteine nucleosidase: BSPT1_II0317.
- 5'-Methylthioadenosine => S-Methyl-5-thio-D-ribose 1-phosphate. 5'-Methylthioadenosine + Orthophosphate <=> Adenine + S-Methyl-5-thio-D-ribose 1-phosphate (R01402, EC 2.4.2.28). Catalysed by purine-nucleoside/S-methyl-5'-thioadenosine phosphorylase / adenosine deaminase: BSPT1_I1563.
- S-Adenosyl-L-homocysteine => S-Ribosyl-L-homocysteine. S-Adenosyl-L-homocysteine + H2O <=> S-Ribosyl-L-homocysteine + Adenine (R00194, EC 3.2.2.9). Catalysed by adenosylhomocysteine nucleosidase: BSPT1_II0317.
- L-Methionine => Methanethiol. L-Methionine + H2O <=> Methanethiol + Ammonia + 2-Oxobutanoate (R00654, EC 4.4.1.11). Catalysed by methionine-gamma-lyase: BSPT1_I1782.
- Methanethiol => L-Methionine. O-Acetyl-L-homoserine + Methanethiol <=> L-Methionine + Acetate (R00651, EC 2.5.1.49). Catalysed by O-acetylhomoserine (thiol)-lyase: BSPT1_I0923.
- L-Homoserine => O-Acetyl-L-homoserine. Acetyl-CoA + L-Homoserine <=> CoA + O-Acetyl-L-homoserine (R01776, EC 2.3.1.31). Catalysed by homoserine O-succinyltransferase/O-acetyltransferase: metA.
- O-Acetyl-L-homoserine => L-Homocysteine. O-Acetyl-L-homoserine + Hydrogen sulfide <=> L-Homocysteine + Acetate (R01287, EC 2.5.1.49). Catalysed by O-acetylhomoserine (thiol)-lyase: BSPT1_I0923.
- O-Acetyl-L-homoserine => L-Homocysteine. O-Acetyl-L-homoserine + Thiosulfate + Thioredoxin + H+ <=> L-Homocysteine + Sulfite + Thioredoxin disulfide + Acetate (R02026). Catalysed by O-acetylhomoserine (thiol)-lyase: BSPT1_I0923.
- 2-Oxobutanoate <=> (S)-2-Aminobutanoate. (S)-2-Aminobutanoate + 2-Oxoglutarate <=> 2-Oxobutanoate + L-Glutamate (R10991, EC 2.6.1.42). Catalysed by branched-chain amino acid aminotransferase: BSPT1_II0606.
- (S)-2-Aminobutanoate => gamma-L-Glutamyl-L-2-aminobutyrate. ATP + L-Glutamate + (S)-2-Aminobutanoate <=> ADP + Orthophosphate + gamma-L-Glutamyl-L-2-aminobutyrate (R10993, EC 6.3.2.2). Catalysed by glutamate---cysteine ligase: BSPT1_II0699.
- gamma-L-Glutamyl-L-2-aminobutyrate => Ophthalmate. ATP + gamma-L-Glutamyl-L-2-aminobutyrate + Glycine <=> ADP + Orthophosphate + Ophthalmate (R10994, EC 6.3.2.3). Catalysed by glutathione synthase: gshB (BSPT1_I1946).
- O-Succinyl-L-homoserine => L-Homocysteine. O-Succinyl-L-homoserine + Hydrogen sulfide <=> L-Homocysteine + Succinate (R01288, EC 2.5.1.-). Catalysed by O-succinylhomoserine sulfhydrylase: BSPT1_I0327.
- L-Cysteine <=> Pyruvate. L-Cysteine + H2O <=> Hydrogen sulfide + Pyruvate + Ammonia (R00782, EC 4.4.1.13). Catalysed by cysteine-S-conjugate beta-lyase: metC.
- 3-Sulfino-L-alanine => 3-Sulfinylpyruvate. 3-Sulfino-L-alanine + 2-Oxoglutarate <=> 3-Sulfinylpyruvate + L-Glutamate (R02619, EC 2.6.1.1). Catalysed by aspartate aminotransferase: BSPT1_I1528.
- Mercaptopyruvate => Pyruvate. Mercaptopyruvate + Thioredoxin <=> Hydrogen sulfide + Pyruvate + Thioredoxin disulfide (R03105, EC 2.8.1.2). Catalysed by thiosulfate/3-mercaptopyruvate sulfurtransferase: BSPT1_I0657.
- L-Cysteine <=> Mercaptopyruvate. L-Cysteine + 2-Oxoglutarate <=> Mercaptopyruvate + Glutamate (R00896, EC 2.6.1.1). Catalysed by aspartate aminotransferase: BSPT1_I1528.
- L-Cysteate <=> 3-Sulfopyruvate. L-Cysteate + 2-Oxoglutarate <=> 3-Sulfopyruvate + L-Glutamate (R02433, EC 2.6.1.1). Catalysed by aspartate aminotransferase: BSPT1_I1528.
- L-Cystine => Thiocysteine. L-Cystine + H2O <=> Pyruvate + Ammonia + Thiocysteine (R02408, EC 4.4.1.13). Catalysed by cysteine-S-conjugate beta-lyase: metC.
- L-Serine => Dehydroalanine. L-Serine <=> Dehydroalanine + H2O (R00590, EC 4.3.1.17). Catalysed by L-serine dehydratase: BSPT1_I0534.
- O-Phospho-L-serine <=> 3-Phosphonooxypyruvate. O-Phospho-L-serine + 2-Oxoglutarate <=> 3-Phosphonooxypyruvate + L-Glutamate (R04173, EC 2.6.1.52). Catalysed by phosphoserine aminotransferase: BSPT1_II1123.
- 3-Phosphonooxypyruvate <=> 3-Phospho-D-glycerate. 3-Phospho-D-glycerate + NAD+ <=> 3-Phosphonooxypyruvate + NADH + H+ (R01513, EC 1.1.1.95). Catalysed by D-3-phosphoglycerate dehydrogenase / 2-oxoglutarate reductase: BSPT1_II0410, serA (BSPT1_II1121).
- O-Phospho-L-serine => L-Cysteine. O-Phospho-L-serine + Hydrogen sulfide <=> L-Cysteine + Orthophosphate (R07274, EC 2.5.1.47). Catalysed by cysteine synthase: BSPT1_I0659, BSPT1_I1784.
- (2R)-3-Sulfolactate <=> 3-Sulfopyruvate. (2R)-3-Sulfolactate + NAD+ <=> 3-Sulfopyruvate + NADH + H+ (R07136, EC 1.1.1.37). Catalysed by malate dehydrogenase: mdh (BSPT1_I1745).

Name of this pathway: Cysteine and methionine metabolism - Brucella suis bv. 2 PT09143
KEGG pathway bsup00270
Class: Metabolism > Amino acid metabolism

Cysteine and methionine are sulfur-containing amino acids. Cysteine is synthesized from serine through different pathways in different organism groups. In bacteria and plants, cysteine is converted from serine (via acetylserine) by transfer of hydrogen sulfide. In animals, methionine-derived homocysteine is used as sulfur source and its condensation product with serine (cystathionine) is converted to cysteine. Cysteine is metabolized to pyruvate in multiple routes. Methionine is an essential amino acid, which animals cannot synthesize. In bacteria and plants, methionine is synthesized from aspartate. S-Adenosylmethionine (SAM), synthesized from methionine and ATP, is a methyl group donor in many important transfer reactions including DNA methylation for regulation of gene expression. SAM may also be used to regenerate methionine in the methionine salvage pathway.

## Modules complete in this genome
- Cysteine biosynthesis, serine => cysteine (M00021)
